RNA polymerase - Clostridioides difficile CD196
KEGG pathway cdc03020
Organism: Clostridioides difficile CD196 (Prokaryotes > Bacteria > Clostridia > Clostridioides)
Projected from a reference pathway through KEGG orthologs, so not all of it need apply to this organism.
Class: Genetic Information Processing > Transcription

[Genes]
  rpoB (CD196_0072): DNA-directed RNA polymerase beta chain [K03043; EC 2.7.7.6]
  rpoC (CD196_0073): DNA-directed RNA polymerase beta' chain [K03046; EC 2.7.7.6]
  rpoA (CD196_0108): DNA-directed RNA polymerase alpha chain [K03040; EC 2.7.7.6]
  rpoZ (CD196_2427): DNA-directed RNA polymerase omega chain [K03060; EC 2.7.7.6]
